Metabolic pathways - Ralstonia insidiosa (part 8 of 9)
KEGG pathway rin01100
Organism: Ralstonia insidiosa (Prokaryotes > Bacteria > Betaproteobacteria > Ralstonia)
Genes are placed on KEGG's reference pathway by orthology. The organism may not use every step.

## Further reactions
D-Glucuronolactone <=> D-Glucarate. D-Glucuronolactone + NAD+ + 2 H2O <=> D-Glucarate + NADH + H+ (R02957, EC 1.2.1.3). Catalysed by aldehyde dehydrogenase (NAD+): ACS15_1782, ACS15_2593.
D-Glucarate <=> 5-Dehydro-4-deoxy-D-glucarate. D-Glucarate <=> 5-Dehydro-4-deoxy-D-glucarate + H2O (R02752, EC 4.2.1.40). Catalysed by glucarate dehydratase: gudD (ACS15_2314), ACS15_4454, ACS15_4614.
5-Dehydro-4-deoxy-D-glucarate <=> 2,5-Dioxopentanoate. 5-Dehydro-4-deoxy-D-glucarate <=> 2,5-Dioxopentanoate + H2O + CO2 (R02279, EC 4.2.1.41). Catalysed by 5-dehydro-4-deoxyglucarate dehydratase: kdgD (ACS15_4457).
D-Glucarate <=> 2-Dehydro-3-deoxy-D-glucarate. D-Glucarate <=> 2-Dehydro-3-deoxy-D-glucarate + H2O (R08056, EC 4.2.1.40). Catalysed by glucarate dehydratase: gudD, ACS15_4454, ACS15_4614.
L-Arabinono-1,4-lactone <=> L-Arabinonate. L-Arabinono-1,4-lactone + H2O <=> L-Arabinonate (R02526, EC 3.1.1.15). Catalysed by L-arabinonolactonase: araB (ACS15_3037).
Toluate <=> cis-1,2-Dihydroxy-4-methylcyclohexa-3,5-diene-1-carboxylate. Toluate + Oxygen + NADPH + H+ <=> cis-1,2-Dihydroxy-4-methylcyclohexa-3,5-diene-1-carboxylate + NADP+ (R05291, EC 1.14.12.-). Catalysed by benzoate/toluate 1,2-dioxygenase subunit alpha: ACS15_1757; benzoate/toluate 1,2-dioxygenase subunit beta: benB; benzoate/toluate 1,2-dioxygenase reductase component: ACS15_1755.
cis-1,2-Dihydroxy-4-methylcyclohexa-3,5-diene-1-carboxylate <=> 4-Methylcatechol. cis-1,2-Dihydroxy-4-methylcyclohexa-3,5-diene-1-carboxylate + NADP+ <=> 4-Methylcatechol + CO2 + NADPH + H+ (R05293, EC 1.3.1.67). Catalysed by dihydroxycyclohexadiene carboxylate dehydrogenase: ACS15_1754.
Indole-3-acetaldehyde <=> Indole-3-acetate. Indole-3-acetaldehyde + NAD+ + H2O <=> Indole-3-acetate + NADH + H+ (R02678, EC 1.2.1.3). Catalysed by aldehyde dehydrogenase (NAD+): ACS15_1782, ACS15_2593.
(Indol-3-yl)acetamide <=> Indole-3-acetate. (Indol-3-yl)acetamide + H2O <=> Indole-3-acetate + Ammonia (R03096, EC 3.5.1.4). Catalysed by amidase: ACS15_1711.
4-Hydroxybenzoyl-CoA <=> 4-Hydroxybenzoate. 4-Hydroxybenzoyl-CoA + H2O <=> 4-Hydroxybenzoate + CoA (R01301, EC 3.1.2.23). Catalysed by 4-hydroxybenzoyl-CoA thioesterase: ACS15_5525.
Phenylacetyl-CoA <=> Phenylacetic acid. Phenylacetyl-CoA + H2O <=> Phenylacetic acid + CoA (R09840, EC 3.1.2.-). Catalysed by acyl-CoA thioesterase: paaD (ACS15_3181).
3-Oxoadipyl-CoA <=> 3-Oxoadipate. Succinyl-CoA + 3-Oxoadipate <=> Succinate + 3-Oxoadipyl-CoA (R02990, EC 2.8.3.6). Catalysed by 3-oxoadipate CoA-transferase, alpha subunit: pcaI (ACS15_0914); 3-oxoadipate CoA-transferase, beta subunit: ACS15_0915.
L-Formylkynurenine <=> Formylanthranilate. L-Formylkynurenine + H2O <=> Formylanthranilate + L-Alanine (R03936, EC 3.7.1.3). Catalysed by kynureninase: ACS15_0861, ACS15_4678.
Formylanthranilate <=> Anthranilate. Formylanthranilate + H2O <=> Formate + Anthranilate (R00988, EC 3.5.1.9). Catalysed by arylformamidase: kynB.
Anthranilate <=> L-Kynurenine. L-Kynurenine + H2O <=> Anthranilate + L-Alanine (R00987, EC 3.7.1.3). Catalysed by kynureninase: ACS15_0861, ACS15_4678.
3-Hydroxyanthranilate <=> Cinnavalininate. 2 3-Hydroxyanthranilate + 4 Oxygen <=> Cinnavalininate + 2 Superoxide + 2 Hydrogen peroxide + 2 H+ (R02670, EC 1.11.1.21, 1.11.1.6). Catalysed by catalase: ACS15_1415, ACS15_2715; catalase-peroxidase: katG.
Nicotinate D-ribonucleotide <=> Nicotinate. Nicotinate D-ribonucleotide + Diphosphate + ADP + Orthophosphate <=> Nicotinate + 5-Phospho-alpha-D-ribose 1-diphosphate + ATP + H2O + H+ (R01724, EC 6.3.4.21). Catalysed by nicotinate phosphoribosyltransferase: pncB (ACS15_2369).
Nicotinate <=> Nicotinamide. Nicotinamide + H2O <=> Nicotinate + Ammonia (R01268, EC 3.5.1.19). Catalysed by nicotinamidase/pyrazinamidase: ACS15_1671.
Nicotinate D-ribonucleotide <=> Nicotinate D-ribonucleoside. Nicotinate D-ribonucleotide + H2O <=> Nicotinate D-ribonucleoside + Orthophosphate (R03346, EC 3.1.3.5). Catalysed by 5'-nucleotidase: ACS15_3486; 5'/3'-nucleotidase: surE; 5'-nucleotidase / UDP-sugar diphosphatase: ACS15_2543.
NAD+ <=> NADP+. ATP + NAD+ <=> ADP + NADP+ (R00104, EC 2.7.1.23). Catalysed by NAD+ kinase: ACS15_2902.
NAD+ <=> Nicotinamide. NAD+ + Histone N6-acetyl-L-lysine + H2O <=> Nicotinamide + Histone-L-lysine + O-Acetyl-ADP-ribose + H+ (R10633, EC 2.3.1.286). Catalysed by NAD-dependent protein deacetylase/lipoamidase: ACS15_2135.
NAD+ <=> Nicotinamide. NAD+ + Protein N6-acetyl-L-lysine + H2O <=> Nicotinamide + Protein lysine + O-Acetyl-ADP-ribose + H+ (R10634, EC 2.3.1.286). Catalysed by NAD-dependent protein deacetylase/lipoamidase: ACS15_2135.
NAD+ <=> NADP+. NADPH + NAD+ + H+ <=> NADP+ + NADH + H+ (R13176, EC 7.1.1.1). Catalysed by proton-translocating NAD(P)+ transhydrogenase subunit alpha: ACS15_3010, ACS15_3012; proton-translocating NAD(P)+ transhydrogenase subunit beta: ACS15_3013.
dGDP <=> dGTP. dGTP + Pyruvate <=> dGDP + Phosphoenolpyruvate (R01858, EC 2.7.1.40). Catalysed by pyruvate kinase: ACS15_0610, ACS15_3580.
dGDP <=> dGMP. ATP + dGMP <=> ADP + dGDP (R02090, EC 2.7.4.8). Catalysed by guanylate kinase: gmk.
dCDP <=> dCMP. ATP + dCMP <=> ADP + dCDP (R01665, EC 2.7.4.25). Catalysed by CMP/dCMP kinase: cmk.
Links Enzyme N6-(lipoyl)lysine + 4-Methyl-2-oxopentanoate and [Dihydrolipoyllysine-residue (2-methylpropanoyl)transferase] S-(3-methylbutanoyl)dihydrolipoyllysine. 4-Methyl-2-oxopentanoate + Enzyme N6-(lipoyl)lysine <=> [Dihydrolipoyllysine-residue (2-methylpropanoyl)transferase] S-(3-methylbutanoyl)dihydrolipoyllysine + CO2 (R01702, EC 1.2.4.4). Catalysed by 2-oxoisovalerate dehydrogenase E1 component subunit alpha: pdhA; 2-oxoisovalerate dehydrogenase E1 component subunit beta: ACS15_1709.
(Alginate)n <=> Oligouronide with 4-deoxy-alpha-L-erythro-hex-4-enopyranuronosyl group (R03706, EC 4.2.2.3). Catalysed by poly(beta-D-mannuronate) lyase: ACS15_3521.
L-Alanine <=> L-Aspartate. L-Aspartate <=> L-Alanine + CO2 (R00397, EC 4.1.1.12). Catalysed by aspartate 4-decarboxylase: aspD.
L-Alanine <=> D-Alanine (R00401, EC 5.1.1.1). Catalysed by alanine racemase: alr (ACS15_1984).
(1R,6S)-1,6-Dihydroxycyclohexa-2,4-diene-1-carboxylate <=> Benzoate. Benzoate + NADPH + H+ + Oxygen <=> (1R,6S)-1,6-Dihydroxycyclohexa-2,4-diene-1-carboxylate + NADP+ (R05622, EC 1.14.12.10). Catalysed by benzoate/toluate 1,2-dioxygenase subunit alpha: ACS15_1757; benzoate/toluate 1,2-dioxygenase subunit beta: benB; benzoate/toluate 1,2-dioxygenase reductase component: ACS15_1755.
Formate <=> CO2. Formate + NAD+ <=> H+ + CO2 + NADH (R00519, EC 1.17.1.9). Catalysed by formate dehydrogenase major subunit: ACS15_2615; formate dehydrogenase iron-sulfur subunit: ACS15_2614; formate dehydrogenase subunit gamma: ACS15_2612.
4-Guanidinobutanamide <=> 4-Guanidinobutanoate. 4-Guanidinobutanamide + H2O <=> 4-Guanidinobutanoate + Ammonia (R03180, EC 3.5.1.4). Catalysed by amidase: ACS15_1711.
D-Arginine <=> 5-Guanidino-2-oxopentanoate. D-Arginine + 2-Oxo acid <=> 5-Guanidino-2-oxopentanoate + D-Amino acid (R02924, EC 2.6.1.21). Catalysed by D-alanine transaminase: ACS15_4646.
Indole <=> L-Tryptophan. L-Serine + Indole <=> L-Tryptophan + H2O (R00674, EC 4.2.1.20). Catalysed by tryptophan synthase alpha chain: trpA; tryptophan synthase beta chain: trpB.
Pyridoxal phosphate <=> Pyridoxamine phosphate. Pyridoxamine phosphate + H2O + Oxygen <=> Pyridoxal phosphate + Ammonia + Hydrogen peroxide (R00277, EC 1.4.3.5). Catalysed by pyridoxamine 5'-phosphate oxidase: pdxH.
D-Gluconic acid <=> D-Glucono-1,5-lactone. D-Glucono-1,5-lactone + H2O <=> D-Gluconic acid (R01519, EC 3.1.1.17). Catalysed by gluconolactonase: ACS15_1399, ACS15_5729, ACS15_5807.
D-Glucono-1,5-lactone <=> D-Glucose. D-Glucose + Quinone <=> D-Glucono-1,5-lactone + Hydroquinone (R00305, EC 1.1.5.9). Catalysed by glucose dehydrogenase: ACS15_0871.
D-Gluconic acid <=> 6-Phospho-D-gluconate. ATP + D-Gluconic acid <=> ADP + 6-Phospho-D-gluconate (R01737, EC 2.7.1.12). Catalysed by gluconokinase: ACS15_0435.
Androstenedione <=> Androsta-1,4-diene-3,17-dione. Androstenedione + Acceptor <=> Androsta-1,4-diene-3,17-dione + Reduced acceptor (R09884, EC 1.3.99.4). Catalysed by 3-oxosteroid 1-dehydrogenase: ACS15_4393.
Androsta-1,4-diene-3,17-dione <=> 9alpha-Hydroxyandrosta-1,4-diene-3,17-dione. Androsta-1,4-diene-3,17-dione + 2 Reduced ferredoxin + 2 H+ + Oxygen <=> 9alpha-Hydroxyandrosta-1,4-diene-3,17-dione + 2 Oxidized ferredoxin + H2O (R09860, EC 1.14.15.30). Catalysed by 3-ketosteroid 9alpha-monooxygenase subunit A: ACS15_4367, ACS15_4387; 3-ketosteroid 9alpha-monooxygenase subunit B: ACS15_4390.
3-Hydroxy-9,10-secoandrosta-1,3,5(10)-triene-9,17-dione <=> 3,4-Dihydroxy-9,10-secoandrosta-1,3,5(10)-triene-9,17-dione. 3-Hydroxy-9,10-secoandrosta-1,3,5(10)-triene-9,17-dione + Reduced FMN + Oxygen <=> 3,4-Dihydroxy-9,10-secoandrosta-1,3,5(10)-triene-9,17-dione + FMN + H2O (R09819, EC 1.14.14.12). Catalysed by 3-hydroxy-9,10-secoandrosta-1,3,5(10)-triene-9,17-dione monooxygenase: ACS15_4395.
3,4-Dihydroxy-9,10-secoandrosta-1,3,5(10)-triene-9,17-dione <=> 3-Hydroxy-5,9,17-trioxo-4,5:9,10-disecoandrosta-1(10),2-dien-4-oate. 3,4-Dihydroxy-9,10-secoandrosta-1,3,5(10)-triene-9,17-dione + Oxygen <=> 3-Hydroxy-5,9,17-trioxo-4,5:9,10-disecoandrosta-1(10),2-dien-4-oate (R04597, EC 1.13.11.25). Catalysed by 3,4-dihydroxy-9,10-secoandrosta-1,3,5(10)-triene-9,17-dione 4,5-dioxygenase: hsaC (ACS15_4384).
3-Hydroxy-5,9,17-trioxo-4,5:9,10-disecoandrosta-1(10),2-dien-4-oate <=> 3-[(3aS,4S,7aS)-7a-Methyl-1,5-dioxo-octahydro-1H-inden-4-yl]propanoate. 3-Hydroxy-5,9,17-trioxo-4,5:9,10-disecoandrosta-1(10),2-dien-4-oate + H2O <=> 3-[(3aS,4S,7aS)-7a-Methyl-1,5-dioxo-octahydro-1H-inden-4-yl]propanoate + (2Z,4Z)-2-Hydroxyhexa-2,4-dienoate (R09883, EC 3.7.1.17). Catalysed by 4,5:9,10-diseco-3-hydroxy-5,9,17-trioxoandrosta-1(10),2-diene-4-oate hydrolase: ACS15_4349.
3-[(3aS,4S,7aS)-7a-Methyl-1,5-dioxo-octahydro-1H-inden-4-yl]propanoate <=> 3-[(3aS,4S,7aS)-7a-Methyl-1,5-dioxo-octahydro-1H-inden-4-yl]propanoyl-CoA. ATP + 3-[(3aS,4S,7aS)-7a-Methyl-1,5-dioxo-octahydro-1H-inden-4-yl]propanoate + CoA <=> AMP + Diphosphate + 3-[(3aS,4S,7aS)-7a-Methyl-1,5-dioxo-octahydro-1H-inden-4-yl]propanoyl-CoA (R10769, EC 6.2.1.41). Catalysed by HIP---CoA ligase: ACS15_4389.
Thymine <=> Thymidine. Thymidine + Orthophosphate <=> Thymine + 2-Deoxy-D-ribose 1-phosphate (R01570, EC 2.4.2.2, 2.4.2.4). Catalysed by thymidine phosphorylase: ACS15_4579; purine/pyrimidine-nucleoside phosphorylase: ACS15_2851.
dTTP <=> dTMP. dTTP + H2O <=> dTMP + Diphosphate (R11323, EC 3.6.1.-). Catalysed by nucleoside triphosphate pyrophosphatase: ACS15_0989.
Thymidine <=> dTMP. dTMP + H2O <=> Thymidine + Orthophosphate (R01569, EC 3.1.3.5). Catalysed by 5'-nucleotidase: ACS15_3486; 5'/3'-nucleotidase: surE; 5'-nucleotidase / UDP-sugar diphosphatase: ACS15_2543.
7,8-Diaminononanoate <=> 8-Amino-7-(carboxyamino)nonanoate. 7,8-Diaminononanoate + CO2 <=> 8-Amino-7-(carboxyamino)nonanoate (R12933, EC 6.3.3.3). Catalysed by dethiobiotin synthetase: bioD.
Pimeloyl-CoA <=> 6-Carboxyhex-2-enoyl-CoA. Pimeloyl-CoA + NAD+ <=> 6-Carboxyhex-2-enoyl-CoA + NADH + H+ (R05311, EC 1.3.1.62). Catalysed by pimeloyl-CoA dehydrogenase large subunit: ACS15_1119; pimeloyl-CoA dehydrogenase small subunit: ACS15_1120.
3-Hydroxypimeloyl-CoA <=> 3-Oxopimeloyl-CoA. 3-Hydroxypimeloyl-CoA + NAD+ <=> 3-Oxopimeloyl-CoA + NADH + H+ (R05305, EC 1.1.1.35). Catalysed by 3-hydroxyacyl-CoA dehydrogenase / enoyl-CoA hydratase / 3-hydroxybutyryl-CoA epimerase: ACS15_5402; 3-hydroxyacyl-CoA dehydrogenase: ACS15_0470, ACS15_1670.
3-Oxopimeloyl-CoA <=> Glutaryl-CoA. 3-Oxopimeloyl-CoA + CoA <=> Glutaryl-CoA + Acetyl-CoA (R05586, EC 2.3.1.16). Catalysed by acetyl-CoA acyltransferase: ACS15_0471, ACS15_1344, ACS15_1672, ACS15_4372, ACS15_4378.
Biotin <=> Biotinyl-5'-AMP. ATP + Biotin <=> Diphosphate + Biotinyl-5'-AMP (R01074, EC 6.3.4.15). Catalysed by BirA family transcriptional regulator, biotin operon repressor / biotin---[acetyl-CoA-carboxylase] ligase: ACS15_0239.
Biotinyl-5'-AMP <=> Holo-[carboxylase]. Biotinyl-5'-AMP + Apo-[carboxylase] <=> AMP + Holo-[carboxylase] (R05145, EC 6.3.4.15). Catalysed by BirA family transcriptional regulator, biotin operon repressor / biotin---[acetyl-CoA-carboxylase] ligase: ACS15_0239.
(S)-Allantoin <=> (R)(-)-Allantoin (R03925, EC 5.1.99.3). Catalysed by allantoin racemase: ACS15_0134, ACS15_2001.
(S)-Ureidoglycine <=> (S)-Ureidoglycolate. (S)-Ureidoglycine + H2O <=> (S)-Ureidoglycolate + Ammonia (R05554, EC 3.5.3.26). Catalysed by (S)-ureidoglycine aminohydrolase: ACS15_3750.
(S)-Ureidoglycolate <=> Urea. (S)-Ureidoglycolate <=> Glyoxylate + Urea (R00776, EC 4.3.2.3). Catalysed by ureidoglycolate lyase: ACS15_3569.
Urea <=> HCO3-. Urea + 2 H2O <=> HCO3- + 2 Ammonia (R13420, EC 3.5.1.5). Catalysed by urease subunit alpha: ureC (ACS15_1132); urease subunit beta: ureB (ACS15_1131); urease subunit gamma: ureA (ACS15_1129).
HCO3- <=> CO2. HCO3- + H+ <=> CO2 + H2O (R10092, EC 4.2.1.1). Catalysed by carbonic anhydrase: ACS15_0197, cynT (ACS15_4810); carbonic anhydrase: ACS15_3328.
Starch <=> Dextrin. Starch <=> Dextrin + Maltose (R02112, EC 3.2.1.1). Catalysed by maltose alpha-D-glucosyltransferase / alpha-amylase: treS (ACS15_5653).
Maltodextrin <=> Maltose. Maltodextrin + H2O <=> Maltose (R11262, EC 3.2.1.1). Catalysed by maltose alpha-D-glucosyltransferase / alpha-amylase: treS.
Maltose <=> D-Glucose. Maltose + H2O <=> 2 D-Glucose (R00028, EC 3.2.1.20). Catalysed by alpha-glucosidase: ACS15_2312.
Maltose <=> alpha,alpha-Trehalose (R01557, EC 5.4.99.16). Catalysed by maltose alpha-D-glucosyltransferase / alpha-amylase: treS.
Maltose <=> D-Glucose. Amylose + n D-Glucose <=> n Maltose (R05196, EC 2.4.1.25). Catalysed by 4-alpha-glucanotransferase: malQ.
Tetrahydrobiopterin <=> 4a-Hydroxytetrahydrobiopterin. L-Phenylalanine + Tetrahydrobiopterin + Oxygen <=> L-Tyrosine + 4a-Hydroxytetrahydrobiopterin (R07211, EC 1.14.16.1). Catalysed by phenylalanine-4-hydroxylase: phhA.
4a-Hydroxytetrahydrobiopterin <=> Dihydrobiopterin. 4a-Hydroxytetrahydrobiopterin <=> Dihydrobiopterin + H2O (R04734, EC 4.2.1.96). Catalysed by 4a-hydroxytetrahydrobiopterin dehydratase: ACS15_3659.
Tetrahydrobiopterin <=> 7,8-Dihydrobiopterin. Tetrahydrobiopterin + NADP+ <=> 7,8-Dihydrobiopterin + NADPH + H+ (R11765, EC 1.5.1.3). Catalysed by dihydrofolate reductase: dhfrIII.
O-Acetyl-L-serine <=> S-Sulfo-L-cysteine. O-Acetyl-L-serine + Thiosulfate <=> S-Sulfo-L-cysteine + Acetate (R03132, EC 2.5.1.144). Catalysed by S-sulfo-L-cysteine synthase (O-acetyl-L-serine-dependent): cysM (ACS15_2491).
Galactosylceramide <=> Sulfatide. Sulfatide + H2O <=> Galactosylceramide + Sulfate (R04856, EC 3.1.6.1). Catalysed by arylsulfatase: ACS15_3918.
Reduced FMN <=> FMN. Reduced FMN + NADP+ <=> FMN + NADPH + H+ (R05706, EC 1.5.1.38). Catalysed by FMN reductase: ssuE.
Reduced FMN <=> Dimethylbenzimidazole. Reduced FMN + Oxygen <=> Dimethylbenzimidazole + D-Erythrose 4-phosphate + H2O (R09083, EC 1.13.11.79). Catalysed by 5,6-dimethylbenzimidazole synthase: bluB (ACS15_1510).
Reduced FMN <=> Prenylated FMNH2. Dimethylallyl phosphate + Reduced FMN <=> Prenylated FMNH2 + Orthophosphate (R11225, EC 2.5.1.129). Catalysed by flavin prenyltransferase: ACS15_3222, ACS15_5703.
2-Hydroxyhepta-2,4-dienedioate <=> 2,4-Dihydroxyhept-2-enedioate. 2-Hydroxyhepta-2,4-dienedioate + H2O <=> 2,4-Dihydroxyhept-2-enedioate (R06897, EC 4.2.1.-). Catalysed by 2-oxo-hept-3-ene-1,7-dioate hydratase: hpaH (ACS15_1524).
2-Oxohept-3-enedioate <=> 2,4-Dihydroxyhept-2-enedioate. 2-Oxohept-3-enedioate + H2O <=> 2,4-Dihydroxyhept-2-enedioate (R04132, EC 4.2.1.-). Catalysed by 2-oxo-hept-3-ene-1,7-dioate hydratase: hpaH.
S-(Hydroxymethyl)glutathione <=> S-Formylglutathione. S-(Hydroxymethyl)glutathione + NAD+ <=> S-Formylglutathione + NADH + H+ (R06983, EC 1.1.1.284). Catalysed by S-(hydroxymethyl)glutathione dehydrogenase / alcohol dehydrogenase: ACS15_0649.
S-Formylglutathione <=> Formate. S-Formylglutathione + H2O <=> Formate + Glutathione (R00527, EC 3.1.2.12). Catalysed by S-formylglutathione hydrolase: fghA (ACS15_0648).
5,6,7,8-Tetrahydromethanopterin + Formaldehyde <=> 5,10-Methylenetetrahydromethanopterin. 5,6,7,8-Tetrahydromethanopterin + Formaldehyde <=> 5,10-Methylenetetrahydromethanopterin + H2O (R08058, EC 4.2.1.147). Catalysed by 5,6,7,8-tetrahydromethanopterin hydro-lyase: fae (ACS15_3974).
D-Galacturonate <=> D-Galactaro-1,5-lactone. D-Galacturonate + NAD+ <=> D-Galactaro-1,5-lactone + NADH + H+ (R10841, EC 1.1.1.203). Catalysed by uronate dehydrogenase: ACS15_4452, ACS15_4606.
D-Galactaro-1,5-lactone <=> D-Galactaro-1,4-lactone (R10846, EC 5.4.1.4). Catalysed by D-galactarolactone isomerase: ACS15_5732.
Molybdoenzyme molybdenum cofactor <=> Guanylyl molybdenum cofactor. Molybdoenzyme molybdenum cofactor + GTP <=> Guanylyl molybdenum cofactor + Diphosphate (R11581, EC 2.7.7.77). Catalysed by molybdenum cofactor guanylyltransferase: mobA (ACS15_2361).
Molybdoenzyme molybdenum cofactor <=> Cytidylyl molybdenum cofactor. Molybdoenzyme molybdenum cofactor + CTP <=> Cytidylyl molybdenum cofactor + Diphosphate (R11582, EC 2.7.7.76). Catalysed by molybdenum cofactor cytidylyltransferase: ACS15_5155.
5-Oxoproline <=> L-Glutamate. ATP + 5-Oxoproline + 2 H2O <=> ADP + Orthophosphate + L-Glutamate (R00251, EC 3.5.2.9). Catalysed by 5-oxoprolinase (ATP-hydrolysing) subunit A: ACS15_0705, ACS15_1013; 5-oxoprolinase (ATP-hydrolysing) subunit B: ACS15_0703, ACS15_1011; 5-oxoprolinase (ATP-hydrolysing) subunit C: ACS15_0704, ACS15_1012.
Propanoate <=> Propanoyl-CoA. ATP + Propanoate + CoA <=> AMP + Diphosphate + Propanoyl-CoA (R00925, EC 6.2.1.1, 6.2.1.17). Catalysed by acetyl-CoA synthetase: acs, ACS15_4031, ACS15_5715; propionyl-CoA synthetase: prpE (ACS15_1280).
Propanoate <=> Propanoyl-CoA. Acetyl-CoA + Propanoate <=> Acetate + Propanoyl-CoA (R00928, EC 2.8.3.1). Catalysed by propionate CoA-transferase: ACS15_0467, ACS15_4732.
Propanoate <=> Propanoyl phosphate. ATP + Propanoate <=> ADP + Propanoyl phosphate (R01353, EC 2.7.2.1). Catalysed by acetate kinase: ackA.
myo-Inositol 4-phosphate <=> myo-Inositol. myo-Inositol 4-phosphate + H2O <=> myo-Inositol + Orthophosphate (R01186, EC 3.1.3.25). Catalysed by myo-inositol-1(or 4)-monophosphatase: ACS15_2239.
Agmatine <=> N-Carbamoylputrescine. Agmatine + H2O <=> N-Carbamoylputrescine + Ammonia (R01416, EC 3.5.3.12). Catalysed by agmatine deiminase: ACS15_1746.
4-Aminobutyraldehyde <=> 4-Aminobutanoate. 4-Aminobutyraldehyde + NADP+ + H2O <=> 4-Aminobutanoate + NADPH + H+ (R01986, EC 1.2.1.3). Catalysed by aldehyde dehydrogenase (NAD+): ACS15_1782, ACS15_2593.
4-Aminobutyraldehyde <=> 4-Aminobutanoate. 4-Aminobutyraldehyde + NAD+ + H2O <=> 4-Aminobutanoate + NADH + H+ (R02549, EC 1.2.1.3). Catalysed by aldehyde dehydrogenase (NAD+): ACS15_1782, ACS15_2593.
Putrescine <=> N-Acetylputrescine. Acetyl-CoA + Putrescine <=> CoA + N-Acetylputrescine (R01154, EC 2.3.1.57). Catalysed by diamine N-acetyltransferase: ACS15_4207.
5-Hydroxy-N-formylkynurenine <=> 5-Hydroxykynurenine. 5-Hydroxy-N-formylkynurenine + H2O <=> 5-Hydroxykynurenine + Formate (R04911, EC 3.5.1.9). Catalysed by arylformamidase: kynB.
3,4-Dihydroxymandelaldehyde <=> 3,4-Dihydroxyphenylethyleneglycol. 3,4-Dihydroxyphenylethyleneglycol + NAD+ <=> 3,4-Dihydroxymandelaldehyde + NADH + H+ (R04880, EC 1.1.1.1). Catalysed by S-(hydroxymethyl)glutathione dehydrogenase / alcohol dehydrogenase: ACS15_0649; alcohol dehydrogenase, propanol-preferring: ACS15_4597.
Creatinine <=> N-Methylhydantoin. Creatinine + H2O <=> N-Methylhydantoin + Ammonia (R02922, EC 3.5.4.21). Catalysed by cytosine/creatinine deaminase: ACS15_1528.
L-Glutamate 5-semialdehyde <=> L-Glutamate. L-Glutamate 5-semialdehyde + NAD+ + H2O <=> L-Glutamate + NADH + H+ (R00245, EC 1.2.1.88). Catalysed by RHH-type transcriptional regulator, proline utilization regulon repressor / proline dehydrogenase / delta 1-pyrroline-5-carboxylate dehydrogenase: ACS15_3598.
Parapyruvate <=> Pyruvate. Parapyruvate <=> 2 Pyruvate (R00008, EC 4.1.3.17). Catalysed by 4-hydroxy-4-methyl-2-oxoglutarate aldolase: ACS15_0696.
sn-Glycerol 3-phosphate <=> Glycerone phosphate. sn-Glycerol 3-phosphate + NAD+ <=> Glycerone phosphate + NADH + H+ (R00842, EC 1.1.1.94). Catalysed by glycerol-3-phosphate dehydrogenase (NAD(P)+): ACS15_0320.
sn-Glycerol 3-phosphate <=> Glycerone phosphate. sn-Glycerol 3-phosphate + NADP+ <=> Glycerone phosphate + NADPH + H+ (R00844, EC 1.1.1.94). Catalysed by glycerol-3-phosphate dehydrogenase (NAD(P)+): ACS15_0320.
sn-Glycerol 3-phosphate <=> Glycerol. ATP + Glycerol <=> ADP + sn-Glycerol 3-phosphate (R00847, EC 2.7.1.30). Catalysed by glycerol kinase: glpK (ACS15_3431).
sn-Glycerol 3-phosphate <=> Glycerone phosphate. sn-Glycerol 3-phosphate + FAD <=> Glycerone phosphate + FADH2 (R00848, EC 1.1.5.3). Catalysed by glycerol-3-phosphate dehydrogenase: ACS15_3424.
sn-Glycerol 3-phosphate <=> 1-Acyl-sn-glycerol 3-phosphate. Acyl phosphate + sn-Glycerol 3-phosphate <=> 1-Acyl-sn-glycerol 3-phosphate + Orthophosphate (R12241, EC 2.3.1.275). Catalysed by acyl phosphate:glycerol-3-phosphate acyltransferase: plsY (ACS15_2844).
1,2-Diacyl-sn-glycerol <=> Phosphatidate. ATP + 1,2-Diacyl-sn-glycerol <=> ADP + Phosphatidate (R02240, EC 2.7.1.107). Catalysed by diacylglycerol kinase (ATP): ACS15_1077.
1,2-Diacyl-sn-glycerol <=> 3-D-Glucosyl-1,2-diacylglycerol. UDP-glucose + 1,2-Diacyl-sn-glycerol <=> UDP + 3-D-Glucosyl-1,2-diacylglycerol (R02689, EC 2.4.1.315). Catalysed by processive 1,2-diacylglycerol beta-glucosyltransferase: ACS15_0529.
3-D-Glucosyl-1,2-diacylglycerol <=> Diglucosyldiacylglycerol. 3-D-Glucosyl-1,2-diacylglycerol + UDP-glucose <=> Diglucosyldiacylglycerol + UDP (R04377, EC 2.4.1.315). Catalysed by processive 1,2-diacylglycerol beta-glucosyltransferase: ACS15_0529.
1-Aminocyclopropane-1-carboxylate <=> 2-Oxobutanoate. 1-Aminocyclopropane-1-carboxylate + H2O <=> 2-Oxobutanoate + Ammonia (R00997, EC 3.5.99.7). Catalysed by 1-aminocyclopropane-1-carboxylate deaminase: ACS15_3947.
Phosphatidylethanolamine <=> Phosphatidate. Phosphatidylethanolamine + H2O <=> Ethanolamine + Phosphatidate (R02051, EC 3.1.4.4). Catalysed by phospholipase D1/2: ACS15_5032.
Ethanolamine <=> Acetaldehyde. Ethanolamine <=> Acetaldehyde + Ammonia (R00749, EC 4.3.1.7). Catalysed by ethanolamine ammonia-lyase large subunit: ACS15_4437; ethanolamine ammonia-lyase small subunit: ACS15_4436.
CDP-diacylglycerol <=> Phosphatidylglycerophosphate. CDP-diacylglycerol + sn-Glycerol 3-phosphate <=> CMP + Phosphatidylglycerophosphate (R01801, EC 2.7.8.5). Catalysed by CDP-diacylglycerol---glycerol-3-phosphate 3-phosphatidyltransferase: pgsA (ACS15_2326).
Phosphatidylglycerophosphate <=> Phosphatidylglycerol. Phosphatidylglycerophosphate + H2O <=> Phosphatidylglycerol + Orthophosphate (R02029, EC 3.1.3.27). Catalysed by phosphatidylglycerophosphatase A: ACS15_3053.
Cardiolipin <=> Phosphatidylglycerol. 2 Phosphatidylglycerol <=> Cardiolipin + Glycerol (R07390, EC 2.7.8.-). Catalysed by cardiolipin synthase A/B: ACS15_0466, cls (ACS15_4088).
Cardiolipin <=> Phosphatidylglycerol. Phosphatidylglycerol + Phosphatidylethanolamine <=> Cardiolipin + Ethanolamine (R11062, EC 2.7.8.-). Catalysed by cardiolipin synthase C: ACS15_4090.
D-Glucose 6-phosphate <=> D-Glucose. ATP + D-Glucose <=> ADP + D-Glucose 6-phosphate (R00299, EC 2.7.1.2). Catalysed by glucokinase: glk.
D-Glucose 6-phosphate <=> D-Fructose 6-phosphate (R00771, EC 5.3.1.9). Catalysed by glucose-6-phosphate isomerase: ACS15_1630.
D-Ornithine <=> 5-Amino-2-oxopentanoic acid. D-Ornithine + 2-Oxo acid <=> 5-Amino-2-oxopentanoic acid + D-Amino acid (R02459, EC 2.6.1.21). Catalysed by D-alanine transaminase: ACS15_4646.
Glutathione <=> Cys-Gly. Glutathione + H2O <=> Cys-Gly + L-Glutamate (R00494, EC 3.4.19.13). Catalysed by gamma-glutamyltranspeptidase / glutathione hydrolase: ACS15_2787, ggt (ACS15_4244).
Cys-Gly <=> Glycine + L-Cysteine. Cys-Gly + H2O <=> L-Cysteine + Glycine (R00899, EC 3.4.11.1, 3.4.11.2). Catalysed by leucyl aminopeptidase: ACS15_2656; aminopeptidase N: pepN (ACS15_1048), ACS15_4936.
Glutathione <=> (5-L-Glutamyl)-L-amino acid. Glutathione + L-Amino acid <=> Cys-Gly + (5-L-Glutamyl)-L-amino acid (R01262, EC 2.3.2.2). Catalysed by gamma-glutamyltranspeptidase / glutathione hydrolase: ACS15_2787, ggt.
Glutathione <=> R-S-Glutathione. RX + Glutathione <=> Halide + R-S-Glutathione (R03522, EC 2.5.1.18). Catalysed by glutathione S-transferase: ACS15_0094, ACS15_0651, ACS15_1153, ACS15_1707, ACS15_2410, ACS15_2423, ACS15_3452, gst (ACS15_3607), ACS15_3805, ACS15_5202, ACS15_5353, ACS15_5494, ACS15_5504.
R-S-Glutathione <=> R-S-Cysteinylglycine. R-S-Glutathione + H2O <=> R-S-Cysteinylglycine + L-Glutamate (R03916, EC 2.3.2.2). Catalysed by gamma-glutamyltranspeptidase / glutathione hydrolase: ACS15_2787, ggt.
R-S-Cysteinylglycine <=> S-Substituted L-cysteine. R-S-Cysteinylglycine + H2O <=> S-Substituted L-cysteine + Glycine (R04951, EC 3.4.11.1, 3.4.11.2). Catalysed by leucyl aminopeptidase: ACS15_2656; aminopeptidase N: pepN, ACS15_4936.
Glutathione disulfide <=> Glutathione. 2 Glutathione + NADP+ <=> Glutathione disulfide + NADPH + H+ (R00115, EC 1.8.1.7). Catalysed by glutathione reductase (NADPH): ACS15_3892.
Glutathione <=> 5-Oxoproline + Cys-Gly. Glutathione <=> Cys-Gly + 5-Oxoproline (R11861, EC 4.3.2.7). Catalysed by glutathione-specific gamma-glutamylcyclotransferase: ACS15_0882.
Glutathione disulfide <=> Glutathione. Hydrogen peroxide + 2 Glutathione <=> Glutathione disulfide + 2 H2O (R00274, EC 1.11.1.9). Catalysed by glutathione peroxidase: ACS15_0234, ACS15_2928.
Glutathione disulfide <=> Glutathione. 2 Glutathione + ROOH <=> Glutathione disulfide + H2O + ROH (R12578, EC 1.11.1.27). Catalysed by glutaredoxin/glutathione-dependent peroxiredoxin: ACS15_3136.
Nitroalkane <=> Nitrite. Ethylnitronate + Oxygen + Reduced FMN <=> Acetaldehyde + Nitrite + FMN + H2O (R00025, EC 1.13.12.16). Catalysed by nitronate monooxygenase: ACS15_0161, ACS15_3782, ACS15_5173, ACS15_5191.
Peptide <=> L-Proline. Peptide + H2O <=> L-Proline + Peptide (R00135, EC 3.4.11.5). Catalysed by proline iminopeptidase: ACS15_4553, pip (ACS15_5485).
(R)-Malate <=> Pyruvate. (R)-Malate + NAD+ <=> Pyruvate + CO2 + NADH + H+ (R00215, EC 1.1.1.83). Catalysed by tartrate dehydrogenase/decarboxylase / D-malate dehydrogenase: ACS15_0489.
4-Carboxy-4-hydroxy-2-oxoadipate <=> Oxaloacetate. 4-Carboxy-4-hydroxy-2-oxoadipate <=> Oxaloacetate + Pyruvate (R00350, EC 4.1.3.17). Catalysed by 4-hydroxy-4-methyl-2-oxoglutarate aldolase: ACS15_0696.
4-Hydroxy-2-oxoglutarate <=> Glyoxylate. 4-Hydroxy-2-oxoglutarate <=> Pyruvate + Glyoxylate (R00470, EC 4.1.3.42). Catalysed by 2-dehydro-3-deoxyphosphogluconate aldolase / (4S)-4-hydroxy-2-oxoglutarate aldolase: eda.
L-Asparagine <=> L-Aspartate. L-Asparagine + H2O <=> L-Aspartate + Ammonia (R00485, EC 3.5.1.1). Catalysed by L-asparaginase: ACS15_2063; L-asparaginase / beta-aspartyl-peptidase: ACS15_1977.
ITP <=> IMP. ITP + H2O <=> IMP + Diphosphate (R00720, EC 3.6.1.66). Catalysed by XTP/dITP diphosphohydrolase: rdgB.
ITP <=> IDP. ATP + IDP <=> ADP + ITP (R00722, EC 2.7.4.6). Catalysed by nucleoside-diphosphate kinase: ndk.
Ethanol <=> Acetaldehyde. Ethanol + NAD+ <=> Acetaldehyde + NADH + H+ (R00754, EC 1.1.1.1). Catalysed by S-(hydroxymethyl)glutathione dehydrogenase / alcohol dehydrogenase: ACS15_0649; alcohol dehydrogenase, propanol-preferring: ACS15_4597.
D-Ribose <=> D-Ribose 5-phosphate. ATP + D-Ribose <=> ADP + D-Ribose 5-phosphate (R01051, EC 2.7.1.15). Catalysed by ribokinase: rbsK (ACS15_2387).
ADP-ribose <=> D-Ribose 5-phosphate. ADP-ribose + H2O <=> AMP + D-Ribose 5-phosphate (R01054, EC 3.6.1.13, 3.6.1.-). Catalysed by ADP-ribose diphosphatase: ACS15_1117.
Butanal <=> Butanoyl-CoA. Butanal + CoA + NAD+ <=> Butanoyl-CoA + NADH + H+ (R01172, EC 1.2.1.10, 1.2.1.87). Catalysed by acetaldehyde dehydrogenase: ACS15_4684; acetaldehyde/propanal dehydrogenase: ACS15_4355.
O-Acetyl-L-homoserine <=> L-Homocysteine. O-Acetyl-L-homoserine + Hydrogen sulfide <=> L-Homocysteine + Acetate (R01287, EC 2.5.1.49). Catalysed by O-acetylhomoserine (thiol)-lyase: ACS15_1483, ACS15_5341, ACS15_5736.
Acyl-[acyl-carrier protein] <=> trans-2,3-Dehydroacyl-[acyl-carrier protein]. Acyl-[acyl-carrier protein] + NADP+ <=> trans-2,3-Dehydroacyl-[acyl-carrier protein] + NADPH + H+ (R01404, EC 1.3.1.10). Catalysed by enoyl-[acyl-carrier protein] reductase I: fabI.
5-Methylcytosine <=> Thymine. 5-Methylcytosine + H2O <=> Thymine + Ammonia (R01411, EC 3.5.4.1). Catalysed by cytosine/creatinine deaminase: ACS15_1528.
Cob(I)alamin <=> Cobamide coenzyme. ATP + Cob(I)alamin <=> Triphosphate + Cobamide coenzyme (R01492, EC 2.5.1.17). Catalysed by cob(I)alamin adenosyltransferase: ACS15_2916; cob(I)alamin adenosyltransferase: cobO.
Deoxycytidine <=> dCMP. dCMP + H2O <=> Deoxycytidine + Orthophosphate (R01664, EC 3.1.3.5). Catalysed by 5'-nucleotidase: ACS15_3486; 5'/3'-nucleotidase: surE; 5'-nucleotidase / UDP-sugar diphosphatase: ACS15_2543.
Butanoic acid <=> Butanoyl-CoA. Butanoyl-CoA + Acetate <=> Butanoic acid + Acetyl-CoA (R01179, EC 2.8.3.8). Catalysed by acetate CoA/acetoacetate CoA-transferase alpha subunit: ACS15_5794; acetate CoA/acetoacetate CoA-transferase beta subunit: ACS15_5793.
Pyridoxal <=> Pyridoxamine. Pyridoxamine + H2O + Oxygen <=> Pyridoxal + Ammonia + Hydrogen peroxide (R01710, EC 1.4.3.5). Catalysed by pyridoxamine 5'-phosphate oxidase: pdxH.
